One subsystem of bin39_SPAdes_re-assembly_contigs.fa_assembly.RAST.mdl (vicru93/Community-scale-metabolic-modelling-in-AD), a genome-scale metabolic model of an organism or community that the file does not name: 10 reactions and 9 genes.
The model file names no subsystems; reactions are grouped by the subsystem or pathway that their identifiers have in BiGG, VMH, KEGG or MetaCyc, so a group may be only a fragment of its pathway.

- 2-Oxoglutarate + L-Isoleucine <=> L-Glutamate + 3MOP in the cytosol. L-Isoleucine:2-oxoglutarate aminotransferase (EC 2.6.1.42), encoded by bin39_SPAdes_re-assembly_contigs.fa_assembly.RAST.CDS.1796_mRNA and bin39_SPAdes_re-assembly_contigs.fa_assembly.RAST.CDS.1796 and bin39_SPAdes_re-assembly_contigs.fa_assembly.RAST.CDS.1099_mRNA and bin39_SPAdes_re-assembly_contigs.fa_assembly.RAST.CDS.1416_mRNA and bin39_SPAdes_re-assembly_contigs.fa_assembly.RAST.CDS.1099 and bin39_SPAdes_re-assembly_contigs.fa_assembly.RAST.CDS.1416.
- 2-Oxoglutarate + L-Valine <=> L-Glutamate + 3-Methyl-2-oxobutanoate in the cytosol. L-Valine:2-oxoglutarate aminotransferase (EC 2.6.1.6, 2.6.1.42), encoded by bin39_SPAdes_re-assembly_contigs.fa_assembly.RAST.CDS.1796_mRNA and bin39_SPAdes_re-assembly_contigs.fa_assembly.RAST.CDS.1796 and bin39_SPAdes_re-assembly_contigs.fa_assembly.RAST.CDS.1099_mRNA and bin39_SPAdes_re-assembly_contigs.fa_assembly.RAST.CDS.1416_mRNA and bin39_SPAdes_re-assembly_contigs.fa_assembly.RAST.CDS.1099 and bin39_SPAdes_re-assembly_contigs.fa_assembly.RAST.CDS.1416.
- 2-Oxoglutarate + L-Leucine <=> L-Glutamate + 4MOP in the cytosol. L-Leucine:2-oxoglutarate aminotransferase (EC 2.6.1.6, 2.6.1.42, 2.6.1.67), encoded by bin39_SPAdes_re-assembly_contigs.fa_assembly.RAST.CDS.1796_mRNA and bin39_SPAdes_re-assembly_contigs.fa_assembly.RAST.CDS.1796 and bin39_SPAdes_re-assembly_contigs.fa_assembly.RAST.CDS.1099_mRNA and bin39_SPAdes_re-assembly_contigs.fa_assembly.RAST.CDS.1416_mRNA and bin39_SPAdes_re-assembly_contigs.fa_assembly.RAST.CDS.1099 and bin39_SPAdes_re-assembly_contigs.fa_assembly.RAST.CDS.1416.
- TPP + H+ + 4MOP => CO2 + 3-Methyl-1-hydroxybutyl-TPP in the cytosol. rxn07432 (EC 1.2.4.4), encoded by bin39_SPAdes_re-assembly_contigs.fa_assembly.RAST.CDS.1456.
- Lipoamide + 3-Methyl-1-hydroxybutyl-TPP <=> TPP + S-(3-Methylbutanoyl)-dihydrolipoamide-E in the cytosol. rxn07433 (EC 1.2.4.4), encoded by bin39_SPAdes_re-assembly_contigs.fa_assembly.RAST.CDS.1456.
- Lipoamide + 2-Methyl-1-hydroxypropyl-TPP <=> TPP + S-(2-Methylpropionyl)-dihydrolipoamide in the cytosol. rxn07431 (EC 1.2.4.4), encoded by bin39_SPAdes_re-assembly_contigs.fa_assembly.RAST.CDS.1456.
- TPP + H+ + 3MOP => CO2 + 2-Methyl-1-hydroxybutyl-TPP in the cytosol. rxn07434 (EC 1.2.4.4), encoded by bin39_SPAdes_re-assembly_contigs.fa_assembly.RAST.CDS.1456.
- Lipoamide + 2-Methyl-1-hydroxybutyl-TPP <=> TPP + S-(2-Methylbutanoyl)-dihydrolipoamide-E in the cytosol. rxn07435 (EC 1.2.4.4), encoded by bin39_SPAdes_re-assembly_contigs.fa_assembly.RAST.CDS.1456.
- TPP + H+ + 3-Methyl-2-oxobutanoate => CO2 + 2-Methyl-1-hydroxypropyl-TPP in the cytosol. rxn07430 (EC 1.2.4.4), encoded by bin39_SPAdes_re-assembly_contigs.fa_assembly.RAST.CDS.1456.
- Succinyl-CoA => L-methylmalonyl-CoA in the cytosol. (R)-Methylmalonyl-CoA CoA-carbonylmutase (EC 5.4.99.2), encoded by bin39_SPAdes_re-assembly_contigs.fa_assembly.RAST.CDS.980_mRNA and bin39_SPAdes_re-assembly_contigs.fa_assembly.RAST.CDS.980.

Genes: bin39_SPAdes_re-assembly_contigs.fa_assembly.RAST.CDS.1456, bin39_SPAdes_re-assembly_contigs.fa_assembly.RAST.CDS.1796_mRNA, bin39_SPAdes_re-assembly_contigs.fa_assembly.RAST.CDS.1796, bin39_SPAdes_re-assembly_contigs.fa_assembly.RAST.CDS.1099_mRNA, bin39_SPAdes_re-assembly_contigs.fa_assembly.RAST.CDS.1416_mRNA, bin39_SPAdes_re-assembly_contigs.fa_assembly.RAST.CDS.1099, bin39_SPAdes_re-assembly_contigs.fa_assembly.RAST.CDS.1416, bin39_SPAdes_re-assembly_contigs.fa_assembly.RAST.CDS.980_mRNA, bin39_SPAdes_re-assembly_contigs.fa_assembly.RAST.CDS.980

Subsystem: Valine, leucine and isoleucine degradation